One subsystem of Path2Models BMID000000140987, a genome-scale metabolic model of Staphylococcus aureus subsp. aureus VC40: 43 reactions and 46 genes.
The model assigns no subsystems; reactions are grouped by the KEGG pathway of their KEGG reaction, so a group may be only a fragment of its pathway. Arrows are two-way because the pipeline did not curate directions.

1. D-fructose-1,6-bisphosphate D-glyceraldehyde-3-phosphate-lyase (glycerone-phosphate-forming), EC 4.1.2.13
   D-fructofuranose 1,6-bisphosphate(4-) ⇌ D-glyceraldehyde 3-phosphate + glycerone phosphate  (intracellular)
   Genes: SAVC_09500 or SAVC_11895

2. D-glyceraldehyde-3-phosphate:NAD+ oxidoreductase (phosphorylating), EC 1.2.1.12, 1.2.1.13, 1.2.1.59
   H(+) + NADH(2-) + 3-phosphonato-D-glyceroyl phosphate(4-) ⇌ D-glyceraldehyde 3-phosphate + NAD(+) + phosphate  (intracellular)
   Genes: SAVC_03505 or SAVC_07640

3. D-glyceraldehyde-3-phosphate aldose-ketose-isomerase, EC 5.3.1.1
   glycerone phosphate ⇌ D-glyceraldehyde 3-phosphate  (intracellular)
   Genes: SAVC_03515

4. D-glyceraldehyde-3-phosphate:NADP+ oxidoreductase (phosphorylating), EC 1.2.1.13, 1.2.1.59
   H(+) + 3-phosphonato-D-glyceroyl phosphate(4-) + NADPH ⇌ NADP(+) + D-glyceraldehyde 3-phosphate + phosphate  (intracellular)
   Genes: SAVC_03505 or SAVC_07640

5. Ethanol:NADP+ oxidoreductase, EC 1.1.1.1, 1.1.1.184, 1.1.1.191, 1.1.1.2, 1.1.1.21, 1.1.1.215, 1.1.1.263, 1.1.1.265, 1.1.1.283, 1.1.1.71, 1.1.1.72, 1.1.1.79, 1.1.1.91
   H(+) + NADPH + acetaldehyde ⇌ ethanol + NADP(+)  (intracellular)
   Genes: SAVC_00510 or SAVC_02665

6. ethanol:NAD+ oxidoreductase, EC 1.1.1.1, 1.1.1.6, 1.1.1.71, 1.1.1.78
   H(+) + NADH(2-) + acetaldehyde ⇌ ethanol + NAD(+)  (intracellular)
   Genes: SAVC_00510 or SAVC_02665

7. ethanol:cytochrome c oxidoreductase, EC 1.1.2.8
   2 H(+) + 2 ferrocytochrome c + acetaldehyde ⇌ 2 ferricytochrome c + ethanol  (intracellular)
   Genes: SAVC_00510 or SAVC_02665

8. ethanol:cytochrome c oxidoreductase, EC 1.1.2.7
   2 H(+) + 2 a reduced cytochrome cL + acetaldehyde ⇌ ethanol + 2 Cytochrome cL  (intracellular)
   Genes: SAVC_00510 or SAVC_02665

9. (S)-Lactate:NAD+ oxidoreductase, EC 1.1.1.27
   H(+) + NADH(2-) + pyruvate ⇌ (S)-lactate + NAD(+)  (intracellular)
   Genes: SAVC_00945 or SAVC_11880

10. enzyme N6-(dihydrolipoyl)lysine:NAD+ oxidoreductase, EC 1.8.1.4
   H(+) + NADH(2-) + Enzyme N6-(lipoyl)lysine ⇌ dihydrolipoylprotein + NAD(+)  (intracellular)
   Genes: SAVC_04640 or SAVC_06840 or SAVC_05610 or SAVC_05615 or SAVC_06310 or SAVC_06315 or SAVC_06825 or SAVC_06830 or SAVC_06835 or SAVC_04625 or SAVC_04630 or SAVC_04635

11. acetyl-CoA:enzyme N6-(dihydrolipoyl)lysine S-acetyltransferase, EC 2.3.1.12
   dihydrolipoylprotein + acetyl-CoA(4-) ⇌ CoA + [Dihydrolipoyllysine-residue acetyltransferase] S-acetyldihydrolipoyllysine  (intracellular)
   Genes: SAVC_04635 or SAVC_04625 or SAVC_04630 or SAVC_04640 or SAVC_06840

12. R03270, EC 1.2.4.1
   H(+) + [Dihydrolipoyllysine-residue acetyltransferase] S-acetyldihydrolipoyllysine + Thiamine diphosphate ⇌ 2-Hydroxyethyl-ThPP + Enzyme N6-(lipoyl)lysine  (intracellular)
   Genes: SAVC_04625 or SAVC_04630 or SAVC_04635 or SAVC_04640 or SAVC_06840

13. pyruvate:thiamin diphosphate acetaldehydetransferase (decarboxylating), EC 1.2.4.1, 2.2.1.6, 4.1.1.1
   H(+) + H(+) + pyruvate + Thiamine diphosphate ⇌ CO(2) + 2-Hydroxyethyl-ThPP  (intracellular)
   Genes: SAVC_04625 or SAVC_04630 or SAVC_09150 or SAVC_09155 or SAVC_09925 or SAVC_04635 or SAVC_04640 or SAVC_06840

14. ATP:oxaloacetate carboxy-lyase (transphosphorylating;phosphoenolpyruvate-forming), EC 4.1.1.49
   CO(2) + ADP + phosphoenolpyruvate ⇌ ATP + oxaloacetate  (intracellular)
   Genes: SAVC_08165

15. GTP:oxaloacetate carboxy-lyase (adding GTP;phosphoenolpyruvate-forming), EC 4.1.1.32
   H(+) + oxaloacetate + GTP ⇌ CO(2) + GDP(2-) + phosphoenolpyruvate  (intracellular)
   Genes: SAVC_08165

16. pyruvate:ferredoxin 2-oxidoreductase (CoA-acetylating), EC 1.2.7.-, 1.2.7.1
   H(+) + CO(2) + reduced ferredoxin + acetyl-CoA(4-) ⇌ CoA + oxidized ferredoxin + pyruvate  (intracellular)
   Genes: SAVC_00865 or SAVC_04625 or SAVC_04630 or SAVC_04635 or SAVC_04640 or SAVC_06840

17. ATP:pyruvate 2-O-phosphotransferase, EC 2.7.1.40
   pyruvate + ATP ⇌ H(+) + ADP + phosphoenolpyruvate  (intracellular)
   Genes: SAVC_07700 or SAVC_06595

18. 2-phospho-D-glycerate hydro-lyase (phosphoenolpyruvate-forming), EC 4.2.1.11
   H2O + phosphoenolpyruvate ⇌ 2-phospho-D-glycerate  (intracellular)
   Genes: SAVC_03525

19. 2-Phospho-D-glycerate 2,3-phosphomutase, EC 5.4.2.1, 5.4.2.4
   3-phospho-D-glycerate ⇌ 2-phospho-D-glycerate  (intracellular)
   Genes: SAVC_01635 or SAVC_03520 or SAVC_03650 or SAVC_10955

20. ITP:oxaloacetate carboxy-lyase (adding ITP; phosphoenolpyruvate-forming), EC 4.1.1.32, 4.1.1.49
   H(+) + CO(2) + phosphoenolpyruvate + IDP ⇌ ITP(3-) + oxaloacetate  (intracellular)
   Genes: SAVC_08165

21. ATP:D-fructose-6-phosphate 1-phosphotransferase, EC 2.7.1.11
   H(+) + D-fructofuranose 1,6-bisphosphate(4-) + ADP ⇌ ATP + beta-D-fructofuranose 6-phosphate(2-)  (intracellular)
   Genes: SAVC_07705 or SAVC_11455

22. D-Fructose-1,6-bisphosphate 1-phosphohydrolase, EC 3.1.3.11
   H2O + D-fructofuranose 1,6-bisphosphate(4-) ⇌ beta-D-fructofuranose 6-phosphate(2-) + phosphate  (intracellular)
   Genes: SAVC_11455 or SAVC_07705

23. alpha-D-Glucose 6-phosphate ketol-isomerase, EC 5.3.1.9
   beta-D-fructofuranose 6-phosphate(2-) ⇌ alpha-D-glucose 6-phosphate(2-)  (intracellular)
   Genes: SAVC_03985

24. Protein-N(pai)-phosphohistidine:sugar N(pai)-phosphotransferase, EC 2.7.1.69
   2 H(+) + alpha-D-glucose 6-phosphate(2-) + Protein histidine ⇌ D-glucopyranose + Protein N(pi)-phospho-L-histidine  (intracellular)
   Genes: SAVC_00950 or SAVC_06360

25. Protein-N(pai)-phosphohistidine:sugar N(pai)-phosphotransferase, EC 2.7.1.69
   2 H(+) + arbutin 6-phosphate + Protein histidine ⇌ hydroquinone O-beta-D-glucopyranoside + Protein N(pi)-phospho-L-histidine  (intracellular)
   Genes: SAVC_06360 or SAVC_10480

26. Protein-N(pai)-phosphohistidine:sugar N(pai)-phosphotransferase, EC 2.7.1.69
   2 H(+) + salicin-6-phosphate + Protein histidine ⇌ salicin + Protein N(pi)-phospho-L-histidine  (intracellular)
   Genes: SAVC_06360

27. alpha-D-Glucose 1-phosphate 1,6-phosphomutase, EC 5.4.2.10, 5.4.2.2, 5.4.2.5, 5.4.2.6, 5.4.2.8
   alpha-D-glucose 6-phosphate(2-) ⇌ alpha-D-glucose 1-phosphate(2-)  (intracellular)
   Genes: SAVC_11330

28. alpha-D-Glucose 6-phosphate ketol-isomerase, EC 5.1.3.15, 5.3.1.9
   alpha-D-glucose 6-phosphate(2-) ⇌ beta-D-glucose 6-phosphate(2-)  (intracellular)
   Genes: SAVC_03985

29. D-glucose-6-phosphate aldose-ketose-isomerase, EC 5.3.1.9
   beta-D-fructofuranose 6-phosphate(2-) ⇌ beta-D-glucose 6-phosphate(2-)  (intracellular)
   Genes: SAVC_03985

30. ATP:beta-D-glucose 6-phosphotransferase, EC 2.7.1.1, 2.7.1.2
   H(+) + beta-D-glucose 6-phosphate(2-) + ADP ⇌ beta-D-glucose + ATP  (intracellular)
   Genes: SAVC_06980

31. D-glucose 1-epimerase, EC 5.1.3.3
   beta-D-glucose ⇌ alpha-D-glucose  (intracellular)
   Genes: SAVC_10555

32. ATP:alpha-D-glucose 6-phosphotransferase, EC 2.7.1.1, 2.7.1.2
   H(+) + alpha-D-glucose 6-phosphate(2-) + ADP ⇌ ATP + alpha-D-glucose  (intracellular)
   Genes: SAVC_06980

33. alpha-D-Glucose 6-phosphate phosphohydrolase, EC 3.1.3.9
   H2O + alpha-D-glucose 6-phosphate(2-) ⇌ phosphate + alpha-D-glucose  (intracellular)
   Genes: SAVC_06980

34. Polyphosphate:D-glucose 6-phosphotransferase, EC 2.7.1.63
   an oligophosphate + alpha-D-glucose ⇌ an oligophosphate + alpha-D-glucose 6-phosphate(2-)  (intracellular)
   Genes: SAVC_06980

35. Polyphosphate:D-glucose 6-phosphotransferase, EC 2.7.1.63
   beta-D-glucose + an oligophosphate ⇌ an oligophosphate + beta-D-glucose 6-phosphate(2-)  (intracellular)
   Genes: SAVC_06980

36. Arbutin 6-phosphate glucohydrolase, EC 3.2.1.86
   H2O + arbutin 6-phosphate ⇌ hydroquinone + beta-D-glucose 6-phosphate(2-)  (intracellular)
   Genes: SAVC_01070

37. Salicin 6-phosphate glucohydrolase, EC 3.2.1.86
   H2O + salicin-6-phosphate ⇌ salicyl alcohol + beta-D-glucose 6-phosphate(2-)  (intracellular)
   Genes: SAVC_01070

38. ADP:D-glucose 6-phosphotransferase, EC 2.7.1.147
   H(+) + AMP + beta-D-glucose 6-phosphate(2-) ⇌ beta-D-glucose + ADP  (intracellular)
   Genes: SAVC_06980

39. ADP:D-glucose 6-phosphotransferase, EC 2.7.1.147
   H(+) + AMP + alpha-D-glucose 6-phosphate(2-) ⇌ ADP + alpha-D-glucose  (intracellular)
   Genes: SAVC_06980

40. ADP:D-fructose-6-phosphate 1-phosphotransferase, EC 2.7.1.146
   H(+) + AMP + D-fructofuranose 1,6-bisphosphate(4-) ⇌ ADP + beta-D-fructofuranose 6-phosphate(2-)  (intracellular)
   Genes: SAVC_07705 or SAVC_11455

41. ATP:3-phospho-D-glycerate 1-phosphotransferase, EC 2.7.2.3
   3-phosphonato-D-glyceroyl phosphate(4-) + ADP ⇌ 3-phospho-D-glycerate + ATP  (intracellular)
   Genes: SAVC_03510

42. Acetate:CoA ligase (AMP-forming), EC 6.2.1.1
   diphosphate(3-) + AMP + acetyl-CoA(4-) ⇌ CoA + acetate + ATP  (intracellular)
   Genes: SAVC_07875 or SAVC_11905

43. Acetate:CoA ligase (ADP-forming), EC 6.2.1.13
   CoA + acetate + ATP ⇌ acetyl-CoA(4-) + ADP + phosphate  (intracellular)
   Genes: SAVC_07875 or SAVC_11905

Genes: SAVC_09500, SAVC_11895, SAVC_00510, SAVC_02665, SAVC_04625, SAVC_04630, SAVC_09150, SAVC_09155, SAVC_09925, SAVC_04635, SAVC_04640, SAVC_06840, SAVC_00945, SAVC_11880, SAVC_07700, SAVC_06595, SAVC_03525, SAVC_01635, SAVC_03520, SAVC_03650, SAVC_10955, SAVC_03505, SAVC_07640, SAVC_03515, SAVC_07705, SAVC_11455, SAVC_00950, SAVC_06360, SAVC_03985, SAVC_11330, SAVC_06980, SAVC_10555, SAVC_05610, SAVC_05615, SAVC_06310, SAVC_06315, SAVC_06825, SAVC_06830, SAVC_06835, SAVC_03510, SAVC_10480, SAVC_01070, SAVC_08165, SAVC_07875, SAVC_11905, SAVC_00865

Subsystem: Glycolysis / Gluconeogenesis